One subsystem of Gut microbiome atlas model msp_0175, a genome-scale metabolic model of Lachnospiraceae bacterium TF01-11 / [Clostridium] sp. CAG:122 (metagenomic species pangenome msp_0175): 5 reactions.
The model file names no subsystems; reactions are grouped by the subsystem or pathway that their identifiers have in BiGG, VMH, KEGG or MetaCyc, so a group may be only a fragment of its pathway.

- CTP + KDO -> PPi + CMP-KDO in the cytosol. CTP:3-deoxy-D-manno-octulosonate cytidylyltransferase (EC 2.7.7.38), no gene assigned.
- ATP + D-Glycero-D-manno-heptose1-phosphate <-> PPi + ADP-D-glycero-D-manno-heptose in the cytosol. D-glycero-D-manno-hepose 1-phosphate adenyltransferase (EC 2.7.-.-, 2.7.7.-), no gene assigned.
- ATP + D-Glycero-D-manno-heptose7-phosphate -> ADP + D-Glycero-D-manno-heptose1-7-bisphosphate in the cytosol. D-glycero-D-manno-heptose 7-phosphate kinase (EC 2.7.-.-, 2.7.1.-), no gene assigned.
- UDP-N-acetylglucosamine + HMA -> UDP-3-O-(beta-hydroxymyristoyl)-N-acetylglucosamine + ACP in the cytosol. (R)-3-Hydroxytetradecanoly-[acyl-carrier-protein]:UDP-N-acetyl- (EC 2.3.1.129), no gene assigned.
- kdo2-lipid iva + Dodecanoyl-ACP -> Lauroyl-KDO2-lipid IV(A) + ACP in the cytosol. Endotoxin Synthesis (lauroyl transferase) (EC 2.3.1.-), no gene assigned.

Subsystem: Lipopolysaccharide biosynthesis